Transport, Inner Membrane in Eubacterium saphenum ATCC 49989
Subsystem of EMBL GEMs Eubacterium saphenum ATCC 49989, a genome-scale metabolic model of Eubacterium saphenum ATCC 49989. It holds 57 reactions and 12 genes.
The model file names no subsystems; reactions are grouped by the subsystem or pathway that their identifiers have in BiGG, VMH, KEGG or MetaCyc, so a group may be only a fragment of its pathway.

1. 1,2 diacylglycerol transport via flipping (periplasm to cytoplasm, n-C14:0) (12DGR140tipp)
   1,2-Diacyl-sn-glycerol (ditetradecanoyl, n-C14:0) [periplasm] -> 1,2-Diacyl-sn-glycerol (ditetradecanoyl, n-C14:0) [cytosol]

2. 1,2 diacylglycerol transport via flipping (periplasm to cytoplasm, n-C16:0) (12DGR160tipp)
   1,2-Diacyl-sn-glycerol (dihexadecanoyl, n-C16:0) [periplasm] -> 1,2-Diacyl-sn-glycerol (dihexadecanoyl, n-C16:0) [cytosol]

3. 1,2 diacylglycerol transport via flipping (periplasm to cytoplasm, n-C18:0) (12DGR180tipp)
   1,2-Diacyl-sn-glycerol (dioctadecanoyl, n-C18:0) [periplasm] -> 1,2-Diacyl-sn-glycerol (dioctadecanoyl, n-C18:0) [cytosol]

4. 1,2 diacylglycerol transport via flipping (periplasm to cytoplasm, n-C18:1) (12DGR181tipp)
   1,2-Diacyl-sn-glycerol (dioctadec-11-enoyl, n-C18:1) [periplasm] -> 1,2-Diacyl-sn-glycerol (dioctadec-11-enoyl, n-C18:1) [cytosol]

5. 2-Acyl-sn-glycero-3-phosphatidate (n-C12:0) transporter via facilitated diffusion (periplasm) (2AGPA120tipp)
   2-dodecanoyl-sn-glycerol 3-phosphate [periplasm] -> 2-dodecanoyl-sn-glycerol 3-phosphate [cytosol]

6. 2-Acyl-sn-glycero-3-phosphoethanolamine (n-C12:0) transporter via facilitated diffusion (periplasm) (2AGPE120tipp)
   2-Acyl-sn-glycero-3-phosphoethanolamine (n-C12:0) [periplasm] -> 2-Acyl-sn-glycero-3-phosphoethanolamine (n-C12:0) [cytosol]

7. 2-Acyl-sn-glycero-3-phosphoethanolamine (n-C14:0) transporter via facilitated diffusion (periplasm) (2AGPE140tipp)
   2-Acyl-sn-glycero-3-phosphoethanolamine (n-C14:0) [periplasm] -> 2-Acyl-sn-glycero-3-phosphoethanolamine (n-C14:0) [cytosol]

8. 2-Acyl-sn-glycero-3-phosphoethanolamine (n-C14:1) transporter via facilitated diffusion (periplasm) (2AGPE141tipp)
   2-Acyl-sn-glycero-3-phosphoethanolamine (n-C14:1) [periplasm] -> 2-Acyl-sn-glycero-3-phosphoethanolamine (n-C14:1) [cytosol]

9. 2-Acyl-sn-glycero-3-phosphoethanolamine (n-C16:0) transporter via facilitated diffusion (periplasm) (2AGPE160tipp)
   2-Acyl-sn-glycero-3-phosphoethanolamine (n-C16:0) [periplasm] -> 2-Acyl-sn-glycero-3-phosphoethanolamine (n-C16:0) [cytosol]

10. 2-Acyl-sn-glycero-3-phosphoethanolamine (n-C18:0) transporter via facilitated diffusion (periplasm) (2AGPE180tipp)
   2-Acyl-sn-glycero-3-phosphoethanolamine (n-C18:0) [periplasm] -> 2-Acyl-sn-glycero-3-phosphoethanolamine (n-C18:0) [cytosol]

11. 2-Acyl-sn-glycero-3-phosphoethanolamine (n-C18:1) transporter via facilitated diffusion (periplasm) (2AGPE181tipp)
   2-Acyl-sn-glycero-3-phosphoethanolamine (n-C18:1) [periplasm] -> 2-Acyl-sn-glycero-3-phosphoethanolamine (n-C18:1) [cytosol]

12. 2-Acyl-sn-glycero-3-phosphoglycerol (n-C14:0) transporter via facilitated diffusion (periplasm) (2AGPG140tipp)
   2-Acyl-sn-glycero-3-phosphoglycerol (n-C14:0) [periplasm] -> 2-Acyl-sn-glycero-3-phosphoglycerol (n-C14:0) [cytosol]

13. 2-Acyl-sn-glycero-3-phosphoglycerol (n-C16:0) transporter via facilitated diffusion (periplasm) (2AGPG160tipp)
   2-Acyl-sn-glycero-3-phosphoglycerol (n-C16:0) [periplasm] -> 2-Acyl-sn-glycero-3-phosphoglycerol (n-C16:0) [cytosol]

14. 2-Acyl-sn-glycero-3-phosphoglycerol (n-C18:0) transporter via facilitated diffusion (periplasm) (2AGPG180tipp)
   2-Acyl-sn-glycero-3-phosphoglycerol (n-C18:0) [periplasm] -> 2-Acyl-sn-glycero-3-phosphoglycerol (n-C18:0) [cytosol]

15. 2-oxobutanoate transport out via proton symport (periplasm) (2OBUTt2ipp)
   2-Oxobutanoate [cytosol] + H+ [cytosol] -> H+ [periplasm] + 2-Oxobutanoate [periplasm]

16. 3OXOADPt LPAREN pp RPAREN (3OXOADPt_pp)
   H+ [periplasm] + 3-Oxoadipate [periplasm] <-> H+ [cytosol] + 3-Oxoadipate [cytosol]

17. 4 hydroxyphenylacetate transport in via proton symport periplasm (4HOXPACt2pp)
   H+ [periplasm] + 4-Hydroxyphenylacetate [periplasm] -> H+ [cytosol] + 4-Hydroxyphenylacetate [cytosol]

18. 4-hydroxy-L-threonine transport (4HTHRtrpp)
   H+ [periplasm] + 4-Hydroxy-L-threonine [periplasm] <-> 4-Hydroxy-L-threonine [cytosol] + H+ [cytosol]

19. Adenine transport via proton symport (reversible) (periplasm) (ADEt2rpp)
   Adenine [periplasm] + H+ [periplasm] <-> Adenine [cytosol] + H+ [cytosol]
   Genes: WP_005838177.1

20. L-arginine transport via ABC system (periplasm) (ARGabcpp), EC 3.6.3.21
   ATP [cytosol] + H2O [cytosol] + L-Arginine [periplasm] -> ADP [cytosol] + L-Arginine [cytosol] + H+ [cytosol] + Phosphate [cytosol]
   Genes: WP_005838068.1 and WP_005838069.1

21. Arginine/agmatine antiport (periplasm) (ARGAGMt7pp)
   Agmatine [cytosol] + L-Arginine [periplasm] <-> L-Arginine [cytosol] + Agmatine [periplasm]

22. Iron (III) transport via ABC system (GTP) (periplasm) (FE3Gabcpp)
   GTP [cytosol] + H2O [cytosol] + Fe3+ [periplasm] -> Fe3+ [cytosol] + GDP [cytosol] + H+ [cytosol] + Phosphate [cytosol]
   Genes: WP_005838281.1

23. H2O transport via diffusion (periplasm) (H2Otpp)
   H2O [periplasm] <-> H2O [cytosol]
   Genes: WP_005838065.1 (can also be spontaneous)

24. Hexanoate transport via proton symport, reversible (periplasm) (HEXt2rpp)
   H+ [periplasm] + Hexanoate (n-C6:0) [periplasm] <-> H+ [cytosol] + Hexanoate (n-C6:0) [cytosol]

25. L-histidine transport via ABC system (periplasm) (HISabcpp), EC 3.6.3.21
   ATP [cytosol] + H2O [cytosol] + L-Histidine [periplasm] -> ADP [cytosol] + H+ [cytosol] + L-Histidine [cytosol] + Phosphate [cytosol]
   Genes: WP_005838068.1 and WP_005838069.1

26. L-histidine reversible transport via proton symport (periplasm) (HISt2rpp)
   H+ [periplasm] + L-Histidine [periplasm] <-> H+ [cytosol] + L-Histidine [cytosol]

27. Phosphatidate transport via ABC system (n-C12:0, periplasm) (PA120abcpp)
   ATP [cytosol] + H2O [cytosol] + 1,2-didodecanoyl-sn-glycerol 3-phosphate [cytosol] -> ADP [cytosol] + H+ [cytosol] + Phosphate [cytosol] + 1,2-didodecanoyl-sn-glycerol 3-phosphate [periplasm]
   Genes: WP_005838168.1 or WP_005838422.1

28. Phosphatidate transport via ABC system (n-C14:0, periplasm) (PA140abcpp)
   ATP [cytosol] + H2O [cytosol] + 1,2-ditetradecanoyl-sn-glycerol 3-phosphate [cytosol] -> ADP [cytosol] + H+ [cytosol] + Phosphate [cytosol] + 1,2-ditetradecanoyl-sn-glycerol 3-phosphate [periplasm]
   Genes: WP_005838168.1 or WP_005838422.1

29. Phosphatidate transport via ABC system (n-C16:0, periplasm) (PA160abcpp)
   ATP [cytosol] + H2O [cytosol] + 1,2-dihexadecanoyl-sn-glycerol 3-phosphate [cytosol] -> ADP [cytosol] + H+ [cytosol] + Phosphate [cytosol] + 1,2-dihexadecanoyl-sn-glycerol 3-phosphate [periplasm]
   Genes: WP_005838168.1 or WP_005838422.1

30. Phosphatidate transport via ABC system (n-C18:0, periplasm) (PA180abcpp)
   ATP [cytosol] + H2O [cytosol] + 1,2-dioctadecanoyl-sn-glycerol 3-phosphate [cytosol] -> ADP [cytosol] + H+ [cytosol] + Phosphate [cytosol] + 1,2-dioctadecanoyl-sn-glycerol 3-phosphate [periplasm]
   Genes: WP_005838168.1 or WP_005838422.1

31. Phosphatidate transport via ABC system (n-C18:1, periplasm) (PA181abcpp)
   ATP [cytosol] + H2O [cytosol] + 1,2-dioctadec-11-enoyl-sn-glycerol 3-phosphate [cytosol] -> ADP [cytosol] + H+ [cytosol] + Phosphate [cytosol] + 1,2-dioctadec-11-enoyl-sn-glycerol 3-phosphate [periplasm]
   Genes: WP_005838168.1 or WP_005838422.1

32. Phosphatidylethanolamine transport via ABC system (n-C12:0, periplasm) (PE120abcpp)
   ATP [cytosol] + H2O [cytosol] + Phosphatidylethanolamine (didodecanoyl, n-C12:0) [cytosol] -> ADP [cytosol] + H+ [cytosol] + Phosphate [cytosol] + Phosphatidylethanolamine (didodecanoyl, n-C12:0) [periplasm]
   Genes: WP_005838168.1 or WP_005838422.1

33. Phosphatidylethanolamine transport via ABC system (n-C14:0, periplasm) (PE140abcpp)
   ATP [cytosol] + H2O [cytosol] + Phosphatidylethanolamine (ditetradecanoyl, n-C14:0) [cytosol] -> ADP [cytosol] + H+ [cytosol] + Phosphate [cytosol] + Phosphatidylethanolamine (ditetradecanoyl, n-C14:0) [periplasm]
   Genes: WP_005838168.1 or WP_005838422.1

34. Phosphatidylethanolamine transport via ABC system (n-C14:1, periplasm) (PE141abcpp)
   ATP [cytosol] + H2O [cytosol] + Phosphatidylethanolamine (ditetradec-7-enoyl, n-C14:1) [cytosol] -> ADP [cytosol] + H+ [cytosol] + Phosphate [cytosol] + Phosphatidylethanolamine (ditetradec-7-enoyl, n-C14:1) [periplasm]
   Genes: WP_005838168.1 or WP_005838422.1

35. Phosphatidylethanolamine transport via ABC system (n-C16:0, periplasm) (PE160abcpp)
   ATP [cytosol] + H2O [cytosol] + Phosphatidylethanolamine (dihexadecanoyl, n-C16:0) [cytosol] -> ADP [cytosol] + H+ [cytosol] + Phosphate [cytosol] + Phosphatidylethanolamine (dihexadecanoyl, n-C16:0) [periplasm]
   Genes: WP_005838168.1 or WP_005838422.1

36. Phosphatidylethanolamine transport via ABC system (n-C18:0, periplasm) (PE180abcpp)
   ATP [cytosol] + H2O [cytosol] + Phosphatidylethanolamine (dioctadecanoyl, n-C18:0) [cytosol] -> ADP [cytosol] + H+ [cytosol] + Phosphate [cytosol] + Phosphatidylethanolamine (dioctadecanoyl, n-C18:0) [periplasm]
   Genes: WP_005838168.1 or WP_005838422.1

37. Phosphatidylethanolamine transport via ABC system (n-C18:1, periplasm) (PE181abcpp)
   ATP [cytosol] + H2O [cytosol] + Phosphatidylethanolamine (dioctadec-11-enoyl, n-C18:1) [cytosol] -> ADP [cytosol] + H+ [cytosol] + Phosphate [cytosol] + Phosphatidylethanolamine (dioctadec-11-enoyl, n-C18:1) [periplasm]
   Genes: WP_005838168.1 or WP_005838422.1

38. Phosphatidylglycerol transport via ABC system (n-C12:0, periplasm) (PG120abcpp)
   ATP [cytosol] + H2O [cytosol] + Phosphatidylglycerol (didodecanoyl, n-C12:0) [cytosol] -> ADP [cytosol] + H+ [cytosol] + Phosphate [cytosol] + Phosphatidylglycerol (didodecanoyl, n-C12:0) [periplasm]
   Genes: WP_005838168.1 or WP_005838422.1

39. Phosphatidylglycerol transport via ABC system (n-C14:0, periplasm) (PG140abcpp)
   ATP [cytosol] + H2O [cytosol] + Phosphatidylglycerol (ditetradecanoyl, n-C14:0) [cytosol] -> ADP [cytosol] + H+ [cytosol] + Phosphate [cytosol] + Phosphatidylglycerol (ditetradecanoyl, n-C14:0) [periplasm]
   Genes: WP_005838168.1 or WP_005838422.1

40. Phosphatidylglycerol transport via ABC system (n-C16:0, periplasm) (PG160abcpp)
   ATP [cytosol] + H2O [cytosol] + Phosphatidylglycerol (dihexadecanoyl, n-C16:0) [cytosol] -> ADP [cytosol] + H+ [cytosol] + Phosphate [cytosol] + Phosphatidylglycerol (dihexadecanoyl, n-C16:0) [periplasm]
   Genes: WP_005838168.1 or WP_005838422.1

41. Phosphatidylglycerol transport via ABC system (n-C16:1, periplasm) (PG161abcpp)
   ATP [cytosol] + H2O [cytosol] + Phosphatidylglycerol (dihexadec-9-enoyl, n-C16:1) [cytosol] -> ADP [cytosol] + H+ [cytosol] + Phosphate [cytosol] + Phosphatidylglycerol (dihexadec-9-enoyl, n-C16:1) [periplasm]
   Genes: WP_005838168.1 or WP_005838422.1

42. Phosphatidylglycerol transport via ABC system (n-C18:0, periplasm) (PG180abcpp)
   ATP [cytosol] + H2O [cytosol] + Phosphatidylglycerol (dioctadecanoyl, n-C18:0) [cytosol] -> ADP [cytosol] + H+ [cytosol] + Phosphate [cytosol] + Phosphatidylglycerol (dioctadecanoyl, n-C18:0) [periplasm]
   Genes: WP_005838168.1 or WP_005838422.1

43. Phosphatidylglycerol transport via ABC system (n-C18:1, periplasm) (PG181abcpp)
   ATP [cytosol] + H2O [cytosol] + Phosphatidylglycerol (dioctadec-11-enoyl, n-C18:1) [cytosol] -> ADP [cytosol] + H+ [cytosol] + Phosphate [cytosol] + Phosphatidylglycerol (dioctadec-11-enoyl, n-C18:1) [periplasm]
   Genes: WP_005838168.1 or WP_005838422.1

44. Phosphatidylglycerophosphate transport via ABC system (n-C12:0, periplasm) (PGP120abcpp)
   ATP [cytosol] + H2O [cytosol] + Phosphatidylglycerophosphate (didodecanoyl, n-C12:0) [cytosol] -> ADP [cytosol] + H+ [cytosol] + Phosphate [cytosol] + Phosphatidylglycerophosphate (didodecanoyl, n-C12:0) [periplasm]
   Genes: WP_005838168.1 or WP_005838422.1

45. Phosphatidylglycerophosphate transport via ABC system (n-C14:0, periplasm) (PGP140abcpp)
   ATP [cytosol] + H2O [cytosol] + Phosphatidylglycerophosphate (ditetradecanoyl, n-C14:0) [cytosol] -> ADP [cytosol] + H+ [cytosol] + Phosphate [cytosol] + Phosphatidylglycerophosphate (ditetradecanoyl, n-C14:0) [periplasm]
   Genes: WP_005838168.1 or WP_005838422.1

46. Phosphatidylglycerophosphate transport via ABC system (n-C16:0, periplasm) (PGP160abcpp)
   ATP [cytosol] + H2O [cytosol] + Phosphatidylglycerophosphate (dihexadecanoyl, n-C16:0) [cytosol] -> ADP [cytosol] + H+ [cytosol] + Phosphate [cytosol] + Phosphatidylglycerophosphate (dihexadecanoyl, n-C16:0) [periplasm]
   Genes: WP_005838168.1 or WP_005838422.1

47. Phosphatidylglycerophosphate transport via ABC system (n-C16:1, periplasm) (PGP161abcpp)
   ATP [cytosol] + H2O [cytosol] + Phosphatidylglycerophosphate (dihexadec-9-enoyl, n-C16:1) [cytosol] -> ADP [cytosol] + H+ [cytosol] + Phosphate [cytosol] + Phosphatidylglycerophosphate (dihexadec-9-enoyl, n-C16:1) [periplasm]
   Genes: WP_005838168.1 or WP_005838422.1

48. Phosphatidylglycerophosphate transport via ABC system (n-C18:0, periplasm) (PGP180abcpp)
   ATP [cytosol] + H2O [cytosol] + Phosphatidylglycerophosphate (dioctadecanoyl, n-C18:0) [cytosol] -> ADP [cytosol] + H+ [cytosol] + Phosphate [cytosol] + Phosphatidylglycerophosphate (dioctadecanoyl, n-C18:0) [periplasm]
   Genes: WP_005838168.1 or WP_005838422.1

49. Phosphatidylglycerophosphate transport via ABC system (n-C18:1, periplasm) (PGP181abcpp)
   ATP [cytosol] + H2O [cytosol] + Phosphatidylglycerophosphate (dioctadec-11-enoyl, n-C18:1) [cytosol] -> ADP [cytosol] + H+ [cytosol] + Phosphate [cytosol] + Phosphatidylglycerophosphate (dioctadec-11-enoyl, n-C18:1) [periplasm]
   Genes: WP_005838168.1 or WP_005838422.1

50. Pantothenate sodium symporter (periplasm) (PNTOt4pp)
   Sodium [periplasm] + (R)-Pantothenate [periplasm] -> Sodium [cytosol] + (R)-Pantothenate [cytosol]
   Genes: WP_005838483.1

51. Inorganic diphosphatase (one proton translocation) (periplasm) (PPA_1pp), EC 3.6.1.1
   H2O [cytosol] + Diphosphate [cytosol] -> 2 Phosphate [cytosol] + H+ [periplasm]
   Genes: WP_005837980.1

52. Na+/Propionate symporter (periplasm) (PPAt4pp)
   Sodium [periplasm] + Propionate (n-C3:0) [periplasm] -> Sodium [cytosol] + Propionate (n-C3:0) [cytosol]
   Genes: WP_005838413.1

53. L-proline reversible transport via proton symport (periplasm) (PROt2rpp)
   H+ [periplasm] + L-Proline [periplasm] <-> H+ [cytosol] + L-Proline [cytosol]

54. Na+/Proline-L symporter (periplasm) (PROt4pp)
   Sodium [periplasm] + L-Proline [periplasm] -> Sodium [cytosol] + L-Proline [cytosol]
   Genes: WP_005838413.1

55. Putrescine transport via ABC system (periplasm) (PTRCabcpp), EC 3.6.3.31
   ATP [cytosol] + H2O [cytosol] + Putrescine [periplasm] -> ADP [cytosol] + H+ [cytosol] + Phosphate [cytosol] + Putrescine [cytosol]
   Genes: WP_005838566.1

56. Toluene transport via diffusion (TOLtpp)
   Toluene [periplasm] <-> Toluene [cytosol]

57. Uracil transport in via proton symport (periplasm) (URAt2pp)
   H+ [periplasm] + Uracil [periplasm] -> H+ [cytosol] + Uracil [cytosol]
   Genes: WP_005838573.1

Genes: WP_005838177.1, WP_005838068.1, WP_005838069.1, WP_005838281.1, WP_005838065.1, WP_005838168.1, WP_005838422.1, WP_005838483.1, WP_005837980.1, WP_005838413.1, WP_005838566.1, WP_005838573.1